AGORA2 Enterococcus faecium TX0133A: Glyoxylate and dicarboxylate metabolism
Organism: Enterococcus faecium TX0133A
6 reactions and 8 genes.

- Formamide <=> hydrogen cyanide + H2O in the cytosol. Formamide hydro-lyase, encoded by HMPREF9523_RS10385.
- CO2 + glycolaldehyde => H+ + 3-hydroxypyruvate in the cytosol. Glycoaldehyde:CO2 ligase (EC 4.1.1.40), encoded by WP_002296337.1 or HMPREF9523_RS08765. MetaNetX MNXR3013.
- H+ + (S)-lactaldehyde + NADH <=> (S)-propane-1,2-diol + NAD+ in the cytosol. lacaldehyde reductase (S-propane-1,2-diol forming) (EC 1.1.1.77), encoded by (HMPREF9523_RS04515 or WP_002294171.1) or (WP_002294171.1 or HMPREF9523_RS04515). Rhea 15936; KEGG R02258; MetaNetX MNXR95714.
- 2-phosphonatoglycolate(3-) + H2O => glycolate + phosphate in the cytosol. Phosphoglycolate Phosphatase (EC 3.1.3.18), encoded by WP_002320907.1. MetaNetX MNXR4193.
- 2-Hydroxy-3-oxopropanoate + H+ + NADH => D-glycerate + NAD+ in the cytosol. tartronate semialdehyde reductase irreversible, encoded by (E6A31_RS04250 [WP_002287606.1] or HMPREF9523_RS02860) or (HMPREF9523_RS02860 or E6A31_RS04250 [WP_002287606.1]).
- 2-Hydroxy-3-oxopropanoate + H+ + NADPH <=> D-glycerate + NADP+ in the cytosol. tartronate semialdehyde reductase, NADP (EC 1.1.1.60), encoded by (HMPREF9523_RS02860 or E6A31_RS04250 [WP_002287606.1]) or (E6A31_RS04250 [WP_002287606.1] or HMPREF9523_RS02860). MetaNetX MNXR6034.

Genes: HMPREF9523_RS10385, WP_002296337.1, HMPREF9523_RS08765, HMPREF9523_RS04515, WP_002294171.1, WP_002320907.1, E6A31_RS04250, HMPREF9523_RS02860